# Cardiolipin Biosynthesis CL(18:3(6Z,9Z,12Z)/20:0/20:0/20:0) (SMP0086452, PW087471)

Organism: Caenorhabditis elegans
Category: Metabolic

## Reactions
1. NADH + Dihydroxyacetone phosphate + Hydrogen Ion => NAD + Glycerol 3-phosphate; enzyme: Glycerol-3-phosphate dehydrogenase [NAD(+)], cytoplasmic (gpdh-2)
2. gamma-Linolenoyl-CoA + Glycerol 3-phosphate => Coenzyme A + LPA(18:3(6Z,9Z,12Z)/0:0); enzyme: Probable glycerol-3-phosphate acyltransferase, mitochondrial (acl-6)
3. Eicosanoyl-CoA + LPA(18:3(6Z,9Z,12Z)/0:0) => Coenzyme A + PA(18:3(6Z,9Z,12Z)/20:0); enzyme: Putative 1-acyl-sn-glycerol-3-phosphate acyltransferase acl-1 (acl-1)
4. Transport: PA(18:3(6Z,9Z,12Z)/20:0) [Mitochondrial Outer Membrane] => PA(18:3(6Z,9Z,12Z)/20:0) [Mitochondrial Inner Membrane]
5. Cytidine triphosphate + PA(18:3(6Z,9Z,12Z)/20:0) => CDP-DG(18:3(6Z,9Z,12Z)/20:0) + Pyrophosphate; enzyme: Phosphatidate cytidylyltransferase (cdgs-1); EC 2.7.7.41
6. CDP-DG(18:3(6Z,9Z,12Z)/20:0) + Glycerol 3-phosphate => Cytidine monophosphate + PGP(18:3(6Z,9Z,12Z)/20:0); enzyme: CDP-diacylglycerol--glycerol-3-phosphate 3-phosphatidyltransferase (pgs-1); EC 2.7.8.5
7. Water + PGP(18:3(6Z,9Z,12Z)/20:0) => Phosphate + PG(18:3(6Z,9Z,12Z)/20:0); enzyme: Uncharacterized protein (F13D11.3)
8. CDP-DG(20:0/20:0) + PG(18:3(6Z,9Z,12Z)/20:0) => Cytidine monophosphate + CL(18:3(6Z,9Z,12Z)/20:0/20:0/20:0); enzyme: Probable cardiolipin synthase (CMP-forming) (crls-1)

## Linked pathways
Glycolysis via Dihydroxyacetone phosphate

## Proteins
Probable glycerol-3-phosphate dehydrogenase 2 (gpdh-2, P34517); Probable cardiolipin synthase (CMP-forming) (crls-1, O01916); Uncharacterized protein (F13D11.3, Q19388); CDP-diacylglycerol--glycerol-3-phosphate 3-phosphatidyltransferase (pgs-1, Q9BL79); Phosphatidate cytidylyltransferase (cdgs-1, P53439); Putative 1-acyl-sn-glycerol-3-phosphate acyltransferase acl-1 (acl-1, Q93841); Probable glycerol-3-phosphate acyltransferase, mitochondrial (acl-6, Q22949)

## Metabolites
CDP-DG(18:3(6Z,9Z,12Z)/20:0); CDP-DG(20:0/20:0); CL(18:3(6Z,9Z,12Z)/20:0/20:0/20:0); Coenzyme A; Cytidine monophosphate; Cytidine triphosphate; Dihydroxyacetone phosphate; Eicosanoyl-CoA; Glycerol 3-phosphate; Hydrogen Ion; LPA(18:3(6Z,9Z,12Z)/0:0); NAD; NADH; PA(18:3(6Z,9Z,12Z)/20:0); PG(18:3(6Z,9Z,12Z)/20:0); PGP(18:3(6Z,9Z,12Z)/20:0); Phosphate; Pyrophosphate; Water; gamma-Linolenoyl-CoA

## Summary
Cardiolipin (CL) is an important component of the inner mitochondrial membrane where it constitutes about 20% of the total lipid composition. It is essential for the optimal function of numerous enzymes that are involved in mitochondrial energy metabolism (Wikipedia). Cardiolipin biosynthesis occurs mainly in the mitochondria, but there also exists an alternative synthesis route for CDP-diacylglycerol that takes place in the endoplasmic reticulum. This second route may supplement this pathway. All membrane-localized enzymes are coloured dark green in the image. First, dihydroxyacetone phosphate (or glycerone phosphate) from glycolysis is used by the cytosolic enzyme glycerol-3-phosphate dehydrogenase [NAD(+)] to synthesize sn-glycerol 3-phosphate. Second, the mitochondrial outer membrane enzyme glycerol-3-phosphate acyltransferase esterifies an acyl-group to the sn-1 position of sn-glycerol 3-phosphate to form 1-acyl-sn-glycerol 3-phosphate (lysophosphatidic acid or LPA). Third, the enzyme 1-acyl-sn-glycerol-3-phosphate acyltransferase converts LPA into phosphatidic acid (PA or 1,2-diacyl-sn-glycerol 3-phosphate) by esterifying an acyl-group to the sn-2 position of the glycerol backbone. PA is then transferred to the inner mitochondrial membrane to continue cardiolipin synthesis. Fourth, magnesium-dependent phosphatidate cytidylyltransferase catalyzes the conversion of PA into CDP-diacylglycerol. Fifth, CDP-diacylglycerol--glycerol-3-phosphate 3-phosphatidyltransferase synthesizes phosphatidylglycerophosphate (PGP). Sixth, phosphatidylglycerophosphatase and protein-tyrosine phosphatase dephosphorylates PGP to form phosphatidylglycerol (PG). Last, cardiolipin synthase catalyzes the synthesis of cardiolipin by transferring a phosphatidyl group from a second CDP-diacylglycerol to PG.

## References
PMID 22409430, PMID 28978773, PMID 26121959